AGORA2 Staphylococcus aureus HI111: Glutathione metabolism
Organism: Staphylococcus aureus HI111
6 reactions and 4 genes.

1. (5-Glutamyl)-peptide:amino-acid 5-glutamyltransferase (5GLUP5T1), EC 2.3.2.2
   L-3-Cyanoalanine + L-glutamate + proton <=> gamma-Glutamyl-beta-cyanoalanine + Water  (cytosol)
   Genes: SW9_RS17015
   MetaNetX MNXR74185

2. (5-Glutamyl)-peptide:amino-acid 5-glutamyltransferase (5GLUP5T2), EC 2.3.2.2
   L-3-Cyanoalanine + L-glutamate + 2 proton => gamma-Glutamyl-3-aminopropiononitrile + Carbon dioxide + Water  (cytosol)
   Genes: SW9_RS17015
   MetaNetX MNXR79647

3. Alanyl Aminopeptidase (Cys-Gly) (AMPTASECG), EC 3.4.11.1, 3.4.11.2, 3.4.11.23, 3.4.13.-, 3.4.13.18
   L-cysteinylglycine + Water => L-cysteine + Glycine  (cytosol)
   Genes: SW9_RS12160 or SW9_RS07035 or SW9_RS10265
   Rhea 28786; KEGG R00899; MetaNetX MNXR95828

4. Gamma-Glutamylcysteine Synthetase (GLUCYS), EC 6.3.2.2
   ATP + L-cysteine + L-glutamate => ADP + gamma-L-Glutamyl-L-cysteine + proton + hydrogenphosphate  (cytosol)
   Rhea 13288; KEGG R00894; MetaNetX MNXR100074

5. Glutathione Synthetase (GTHS), EC 6.3.2.3
   ATP + gamma-L-Glutamyl-L-cysteine + Glycine => ADP + Reduced glutathione + proton + hydrogenphosphate  (cytosol)
   Rhea 13560; KEGG R00497; MetaNetX MNXR100450

6. Gamma-glutamyltransferase (GGTA), EC 2.3.2.2
   L-cysteinylglycine + L-glutamate => Reduced glutathione + Water  (cytosol)
   Genes: SW9_RS17015
   MetaNetX MNXR31648

Genes: SW9_RS17015, SW9_RS12160, SW9_RS07035, SW9_RS10265